One subsystem of Gut microbiome atlas model msp_1040c, a genome-scale metabolic model of Colibacter massiliensis (metagenomic species pangenome msp_1040c): 14 reactions.
The model file names no subsystems; reactions are grouped by the subsystem or pathway that their identifiers have in BiGG, VMH, KEGG or MetaCyc, so a group may be only a fragment of its pathway.

- 2 NAD + CoA + Mevalonic acid <-> 2 NADH + 2 H+ + HMG-CoA in the cytosol. (R)-Mevalonate:NAD+ oxidoreductase (CoA-acetylating) (EC 1.1.1.88), no gene assigned.
- ATP + 5-phosphomevalonate <-> ADP + 5-diphosphomevalonate in the cytosol. ATP:(R)-5-phosphomevalonate phosphotransferase (EC 2.7.4.2), no gene assigned.
- ATP + 5-diphosphomevalonate -> ADP + Phosphate + CO2 + Isopentenyldiphosphate in the cytosol. ATP:(R)-5-diphosphomevalonate carboxy-lyase (dehydrating) (EC 4.1.1.33), no gene assigned.
- Isopentenyldiphosphate + DMAPP -> PPi + Geranyldiphosphate in the cytosol. Dimethylallyl-diphosphate:isopentenyl-diphosphate (EC 2.5.1.1, 2.5.1.10, 2.5.1.29), no gene assigned.
- Isopentenyldiphosphate + Geranyldiphosphate -> PPi + Farnesyldiphosphate in the cytosol. Geranyl-diphosphate:isopentenyl-diphosphate geranyltrans-transferase (EC 2.5.1.1, 2.5.1.10, 2.5.1.29), no gene assigned.
- Isopentenyldiphosphate + Farnesyldiphosphate -> PPi + Geranylgeranyl diphosphate in the cytosol. trans,trans-Farnesyl-diphosphate:isopentenyl-diphosphate (EC 2.5.1.29), no gene assigned.
- 7 Isopentenyldiphosphate + Farnesyldiphosphate -> 7 PPi + all trans Decaprenyl diphosphate in the cytosol. decaprenyl synthase (EC 2.5.1.91), no gene assigned.
- 7 Isopentenyldiphosphate + trans,trans,cis-Geranylgeranyl diphosphate -> 7 PPi + Bactoprenyl diphosphate in the cytosol. di-trans,poly-cis-Decaprenyl-diphosphate:isopentenyl-diphosphate (EC 2.5.1.31), no gene assigned.
- CTP + 2-C-methyl-D-erythritol4-phosphate <-> PPi + 4--cytidine5-diphospho-2-C-methyl-D-erythritol in the cytosol. CTP: 2-C-Methyl-D-erythritol 4-phosphate cytidylyltransferase (EC 2.7.7.60), no gene assigned.
- ATP + 4--cytidine5-diphospho-2-C-methyl-D-erythritol <-> ADP + 2-phospho-4--cytidine5-diphospho-2-C-methyl-D-erythritol in the cytosol. ATP: 4-(Cytidine 5'-diphospho)-2-C-methyl-D-erythritol (EC 2.7.1.148), no gene assigned.
- CMP + 2-C-methyl-D-erythritol2-4-cyclodiphosphate -> 2-phospho-4--cytidine5-diphospho-2-C-methyl-D-erythritol in the cytosol. 2-Phospho-4-(cytidine 5'-diphospho)-2-C-methyl-D-erythritol (EC 4.6.1.12), no gene assigned.
- 2-C-methyl-D-erythritol2-4-cyclodiphosphate + 2 Reducedferredoxin <-> H2O + 1-Hydroxy-2-methyl-2-butenyl 4-diphosphate + 2 Oxidizedferredoxin in the cytosol. (E)-4-hydroxy-3-methylbut-2-en-1-yl-diphosphate:oxidized ferredoxinoxidoreductase (hydrating) (EC 1.17.7.1), no gene assigned.
- NADPH + H+ + 1-Hydroxy-2-methyl-2-butenyl 4-diphosphate -> H2O + NADP + Isopentenyldiphosphate in the cytosol. isopentenyl-diphosphate:NAD(P)+ oxidoreductase (EC 1.17.1.2), no gene assigned.
- NADH + H+ + 1-Hydroxy-2-methyl-2-butenyl 4-diphosphate -> H2O + NAD + DMAPP in the cytosol. 1-hydroxy-2-methyl-2-(E)-butenyl 4-diphosphate reductase (dmpp) (EC 1.17.1.2), no gene assigned.

Subsystem: Terpenoid backbone biosynthesis